A KEGG organism pathway
Organism: Alteromonas mediterranea 615 (Prokaryotes > Bacteria > other Gammaproteobacteria > Alteromonas)
Genes are placed on KEGG's reference pathway by orthology. The organism may not use every step.

[Reaction sequence 1 (genes listed for only part of it)]
1) GTP => Formamidopyrimidine nucleoside triphosphate. GTP + H2O <=> Formamidopyrimidine nucleoside triphosphate (R00428, EC 3.5.4.16). Catalysed by GTP cyclohydrolase IA: folE (I633_19220).
2) Formamidopyrimidine nucleoside triphosphate => 2,5-Diaminopyrimidine nucleoside triphosphate. Formamidopyrimidine nucleoside triphosphate + H2O <=> 2,5-Diaminopyrimidine nucleoside triphosphate + Formate (R05046, EC 3.5.4.16). Catalysed by GTP cyclohydrolase IA: folE.
3) 2,5-Diaminopyrimidine nucleoside triphosphate <=> 2,5-Diamino-6-(5'-triphosphoryl-3',4'-trihydroxy-2'-oxopentyl)-amino-4-oxopyrimidine (R05048, EC 3.5.4.16). Catalysed by GTP cyclohydrolase IA: folE.
4) 2,5-Diamino-6-(5'-triphosphoryl-3',4'-trihydroxy-2'-oxopentyl)-amino-4-oxopyrimidine => 7,8-Dihydroneopterin 3'-triphosphate. 7,8-Dihydroneopterin 3'-triphosphate + H2O <=> 2,5-Diamino-6-(5'-triphosphoryl-3',4'-trihydroxy-2'-oxopentyl)-amino-4-oxopyrimidine (R04639, EC 3.5.4.16). Catalysed by GTP cyclohydrolase IA: folE.
5) 7,8-Dihydroneopterin 3'-triphosphate => Dihydroneopterin phosphate. 7,8-Dihydroneopterin 3'-triphosphate + H2O <=> Dihydroneopterin phosphate + Diphosphate (R04638, EC 3.6.1.67). Catalysed by dihydroneopterin triphosphate diphosphatase: I633_06875.
6) Dihydroneopterin phosphate => 7,8-Dihydroneopterin. Reaction R04621. No gene is listed for this step.
- Alternative to steps 5-6: 7,8-Dihydroneopterin 3'-triphosphate => 7,8-Dihydroneopterin. 7,8-Dihydroneopterin 3'-triphosphate + 3 H2O <=> 7,8-Dihydroneopterin + 3 Orthophosphate (R04620, EC 3.1.3.1). Catalysed by alkaline phosphatase: I633_14445; alkaline phosphatase D: I633_18490.
7) 7,8-Dihydroneopterin => 6-(Hydroxymethyl)-7,8-dihydropterin. 7,8-Dihydroneopterin <=> Glycolaldehyde + 6-(Hydroxymethyl)-7,8-dihydropterin (R03504, EC 4.1.2.25). Catalysed by 7,8-dihydroneopterin aldolase/epimerase/oxygenase: I633_03540.
8) 6-(Hydroxymethyl)-7,8-dihydropterin => 6-Hydroxymethyl-7,8-dihydropterin diphosphate. ATP + 6-(Hydroxymethyl)-7,8-dihydropterin <=> AMP + 6-Hydroxymethyl-7,8-dihydropterin diphosphate (R03503, EC 2.7.6.3). Catalysed by 2-amino-4-hydroxy-6-hydroxymethyldihydropteridine diphosphokinase: I633_03545, I633_18940.
9) From the product of step 7: 6-(Hydroxymethyl)-7,8-dihydropterin => Dihydropteroate. 6-(Hydroxymethyl)-7,8-dihydropterin + 4-Aminobenzoate <=> Dihydropteroate + H2O (R03066, EC 2.5.1.15). Catalysed by dihydropteroate synthase: I633_09830.
10) From the product of step 8: 6-Hydroxymethyl-7,8-dihydropterin diphosphate => Dihydropteroate. 6-Hydroxymethyl-7,8-dihydropterin diphosphate + 4-Aminobenzoate <=> Diphosphate + Dihydropteroate (R03067, EC 2.5.1.15). Catalysed by dihydropteroate synthase: I633_09830.
11) Dihydropteroate => Dihydrofolate. ATP + Dihydropteroate + L-Glutamate <=> ADP + Orthophosphate + Dihydrofolate (R02237, EC 6.3.2.12, 6.3.2.17). Catalysed by dihydrofolate synthase / folylpolyglutamate synthase: I633_13015.
12) Dihydrofolate <=> Tetrahydrofolate. Tetrahydrofolate + NAD+ <=> Dihydrofolate + NADH + H+ (R00936, EC 1.5.1.3). Catalysed by dihydrofolate reductase: I633_02980; dihydromonapterin reductase / dihydrofolate reductase: I633_19225. Alternatively: Tetrahydrofolate + NADP+ <=> Dihydrofolate + NADPH + H+ (R00939, EC 1.5.1.3). Catalysed by dihydrofolate reductase: I633_02980; dihydromonapterin reductase / dihydrofolate reductase: I633_19225.

[Reaction sequence 2]
1) GTP => (8S)-3',8-Cyclo-7,8-dihydroguanosine 5'-triphosphate. GTP + S-Adenosyl-L-methionine + Reduced acceptor <=> (8S)-3',8-Cyclo-7,8-dihydroguanosine 5'-triphosphate + 5'-Deoxyadenosine + L-Methionine + Acceptor (R09394, EC 4.1.99.22). Catalysed by GTP 3',8-cyclase: moaA (I633_07215), moaA (I633_19950).
2) (8S)-3',8-Cyclo-7,8-dihydroguanosine 5'-triphosphate => Precursor Z. (8S)-3',8-Cyclo-7,8-dihydroguanosine 5'-triphosphate + H2O <=> Precursor Z + Diphosphate (R11372, EC 4.6.1.17). Catalysed by cyclic pyranopterin monophosphate synthase: I633_12210, I633_19935.
3) Precursor Z => Molybdopterin. Precursor Z + 2 Thiocarboxy-[sulfur-carrier protein] <=> Molybdopterin + 2 Sulfur-carrier protein (R09395, EC 2.8.1.12). Catalysed by molybdopterin synthase catalytic subunit: I633_12200, I633_19925.
4) Molybdopterin => Adenylated molybdopterin. ATP + Molybdopterin <=> Diphosphate + Adenylated molybdopterin (R09726, EC 2.7.7.75). Catalysed by molybdopterin adenylyltransferase: I633_12215, I633_19940.
5) Adenylated molybdopterin => Molybdoenzyme molybdenum cofactor. Adenylated molybdopterin + Molybdate <=> Molybdoenzyme molybdenum cofactor + AMP + H2O (R09735, EC 2.10.1.1). Catalysed by molybdopterin molybdotransferase: I633_11660, I633_19910.

[Reaction sequence 3 (genes listed for only part of it)]
1) GTP => Formamidopyrimidine nucleoside triphosphate. Reaction R00428 (folE), as in step 1 of reaction sequence 1.
2) Formamidopyrimidine nucleoside triphosphate => 2,5-Diaminopyrimidine nucleoside triphosphate. Reaction R05046 (folE), as in step 2 of reaction sequence 1.
3) 2,5-Diaminopyrimidine nucleoside triphosphate => 2,5-Diamino-6-(5'-triphosphoryl-3',4'-trihydroxy-2'-oxopentyl)-amino-4-oxopyrimidine. Reaction R05048 (folE), as in step 3 of reaction sequence 1.
4) 2,5-Diamino-6-(5'-triphosphoryl-3',4'-trihydroxy-2'-oxopentyl)-amino-4-oxopyrimidine => 7,8-Dihydroneopterin 3'-triphosphate. Reaction R04639 (folE), as in step 4 of reaction sequence 1.
5) 7,8-Dihydroneopterin 3'-triphosphate => 6-Carboxy-5,6,7,8-tetrahydropterin. Reaction R09959. No gene is listed for this step.
6) 6-Carboxy-5,6,7,8-tetrahydropterin => 7-Carboxy-7-carbaguanine. 6-Carboxy-5,6,7,8-tetrahydropterin <=> 7-Carboxy-7-carbaguanine + Ammonia (R10002, EC 4.3.99.3). Catalysed by 7-carboxy-7-deazaguanine synthase: I633_06495.
7) 7-Carboxy-7-carbaguanine => 7-Cyano-7-carbaguanine. 2 ATP + Ammonia + 7-Carboxy-7-carbaguanine <=> 2 AMP + 2 Diphosphate + 7-Cyano-7-carbaguanine (R09978, EC 6.3.4.20). Catalysed by 7-cyano-7-deazaguanine synthase: I633_06490.
8) 7-Cyano-7-carbaguanine => 7-Aminomethyl-7-carbaguanine. 7-Aminomethyl-7-carbaguanine + 2 NADP+ <=> 7-Cyano-7-carbaguanine + 2 NADPH + 2 H+ (R07605, EC 1.7.1.13). Catalysed by 7-cyano-7-deazaguanine reductase: queF (I633_04885).

[Further reactions]
- GTP => 2,5-Diamino-6-(5-phospho-D-ribosylamino)pyrimidin-4(3H)-one. GTP + 4 H2O <=> Formate + 2,5-Diamino-6-(5-phospho-D-ribosylamino)pyrimidin-4(3H)-one + 2 Orthophosphate (R00425, EC 3.5.4.25). Catalysed by GTP cyclohydrolase II: I633_01075; 3,4-dihydroxy 2-butanone 4-phosphate synthase / GTP cyclohydrolase II: I633_13750.
- 7,8-Dihydroneopterin 3'-triphosphate <=> 7,8-Dihydromonapterin 3'-triphosphate (R11082, EC 5.1.99.7). Catalysed by D-erythro-7,8-dihydroneopterin triphosphate epimerase: folX (I633_07290).
- 7,8-Dihydroneopterin => 7,8-Dihydroxanthopterin. 7,8-Dihydroneopterin + Oxygen <=> 7,8-Dihydroxanthopterin + Formate + Glycolaldehyde (R11037, EC 1.13.11.81). Catalysed by 7,8-dihydroneopterin aldolase/epimerase/oxygenase: I633_03540.
- 7,8-Dihydroneopterin <=> 7,8-Dihydromonapterin (R11073, EC 5.1.99.8). Catalysed by 7,8-dihydroneopterin aldolase/epimerase/oxygenase: I633_03540.
- 7,8-Dihydromonapterin => 5,6,7,8-Tetrahydromonapterin. 5,6,7,8-Tetrahydromonapterin + NADP+ <=> 7,8-Dihydromonapterin + NADPH + H+ (R11019, EC 1.5.1.50). Catalysed by dihydromonapterin reductase / dihydrofolate reductase: I633_19225.
- Dihydrofolate <=> Folate. Dihydrofolate + NAD+ <=> Folate + NADH + H+ (R02235, EC 1.5.1.3). Catalysed by dihydrofolate reductase: I633_02980.
- Folate => Tetrahydrofolate. Tetrahydrofolate + 2 NAD+ <=> Folate + 2 NADH + 2 H+ (R00937, EC 1.5.1.3). Catalysed by dihydrofolate reductase: I633_02980.
- Tetrahydrofolate <=> THF-L-glutamate. ATP + Tetrahydrofolate + L-Glutamate <=> ADP + Orthophosphate + THF-L-glutamate (R00942, EC 6.3.2.17). Catalysed by dihydrofolate synthase / folylpolyglutamate synthase: I633_13015.
- Folate => Tetrahydrofolate. Tetrahydrofolate + 2 NADP+ <=> Folate + 2 NADPH + 2 H+ (R00940, EC 1.5.1.3). Catalysed by dihydrofolate reductase: I633_02980.
- Dihydrofolate <=> Folate. Dihydrofolate + NADP+ <=> Folate + NADPH + H+ (R02236, EC 1.5.1.3). Catalysed by dihydrofolate reductase: I633_02980.
- Tetrahydrobiopterin => 4a-Hydroxytetrahydrobiopterin. L-Phenylalanine + Tetrahydrobiopterin + Oxygen <=> L-Tyrosine + 4a-Hydroxytetrahydrobiopterin (R07211, EC 1.14.16.1). Catalysed by phenylalanine-4-hydroxylase: phhA (I633_05855).
- 4a-Hydroxytetrahydrobiopterin => Dihydrobiopterin. 4a-Hydroxytetrahydrobiopterin <=> Dihydrobiopterin + H2O (R04734, EC 4.2.1.96). Catalysed by 4a-hydroxytetrahydrobiopterin dehydratase: I633_09155.
- 7,8-Dihydrobiopterin => Tetrahydrobiopterin. Tetrahydrobiopterin + NADP+ <=> 7,8-Dihydrobiopterin + NADPH + H+ (R11765, EC 1.5.1.3, 1.5.1.33). Catalysed by dihydrofolate reductase: I633_02980; pteridine reductase: I633_08270.
- Molybdoenzyme molybdenum cofactor => Guanylyl molybdenum cofactor. Molybdoenzyme molybdenum cofactor + GTP <=> Guanylyl molybdenum cofactor + Diphosphate (R11581, EC 2.7.7.77). Catalysed by molybdenum cofactor guanylyltransferase: I633_08900, I633_19945.
- Molybdoenzyme molybdenum cofactor => Cytidylyl molybdenum cofactor. Molybdoenzyme molybdenum cofactor + CTP <=> Cytidylyl molybdenum cofactor + Diphosphate (R11582, EC 2.7.7.76). Catalysed by molybdenum cofactor cytidylyltransferase: I633_11675.
- Chorismate => 4-Amino-4-deoxychorismate. Chorismate + L-Glutamine <=> 4-Amino-4-deoxychorismate + L-Glutamate (R01716, EC 2.6.1.85). Catalysed by para-aminobenzoate synthetase component II: I633_02245; para-aminobenzoate synthetase component I: I633_10670.
- 4-Amino-4-deoxychorismate => 4-Aminobenzoate. 4-Amino-4-deoxychorismate <=> 4-Aminobenzoate + Pyruvate (R05553, EC 4.1.3.38). Catalysed by 4-amino-4-deoxychorismate lyase: I633_09005.
- Biopterin => Tetrahydrobiopterin. Tetrahydrobiopterin + 2 NADP+ <=> Biopterin + 2 NADPH + 2 H+ (R01812, EC 1.5.1.33). Catalysed by pteridine reductase: I633_08270.
- Biopterin => 7,8-Dihydrobiopterin. 7,8-Dihydrobiopterin + NADP+ <=> Biopterin + NADPH + H+ (R12644, EC 1.5.1.33). Catalysed by pteridine reductase: I633_08270.
- THF-polyglutamate <=> THF-polyglutamate. ATP + THF-polyglutamate(n) + L-Glutamate <=> ADP + Orthophosphate + THF-polyglutamate(n+1) (R04241, EC 6.3.2.17). Catalysed by dihydrofolate synthase / folylpolyglutamate synthase: I633_13015.

[Compounds on the reference map, across all species]
GTP; Tetrahydrofolate; 5-Phospho-alpha-D-ribose 1-diphosphate; 4-Hydroxybenzoate; Chorismate; Glycolaldehyde; Dihydrobiopterin; Tetrahydrobiopterin; Dihydrofolate; Folate; 4-Aminobenzoate; Sepiapterin; Dihydropteroate; 5,6,7,8-Tetrahydromethanopterin; 6-(Hydroxymethyl)-7,8-dihydropterin; 2,5-Diamino-6-(5-phospho-D-ribosylamino)pyrimidin-4(3H)-one; Pyrimidodiazepine; 7,8-Dihydrobiopterin; THF-polyglutamate; 6-Pyruvoyltetrahydropterin; 6-Lactoyl-5,6,7,8-tetrahydropterin; 6-Hydroxymethyl-7,8-dihydropterin diphosphate; 7,8-Dihydroneopterin; 7,8-Dihydroneopterin 3'-triphosphate; Formamidopyrimidine nucleoside triphosphate; 2,5-Diaminopyrimidine nucleoside triphosphate; Molybdopterin; Dihydroneopterin phosphate; Neopterin; 7,8-Dihydromethanopterin; 2,5-Diamino-6-(5'-triphosphoryl-3',4'-trihydroxy-2'-oxopentyl)-amino-4-oxopyrimidine; Biopterin; THF-L-glutamate; 4-Amino-4-deoxychorismate; 4a-Hydroxytetrahydrobiopterin; 7-Cyano-7-carbaguanine; 7-Aminomethyl-7-carbaguanine; Molybdoenzyme molybdenum cofactor; Precursor Z; Tetrahydrosarcinapterin; Adenylated molybdopterin; Guanylyl molybdenum cofactor; 6-Carboxy-5,6,7,8-tetrahydropterin; 7-Carboxy-7-carbaguanine; L-threo-Tetrahydrobiopterin; 4-(beta-D-Ribofuranosyl)aniline 5'-phosphate; N-[(7,8-Dihydropterin-6-yl)methyl]-4-(beta-D-ribofuranosyl)aniline 5'-phosphate; 7,8-Dihydroneopterin 2'-phosphate; 7,8-Dihydroneopterin 2',3'-cyclic phosphate; 5,6,7,8-Tetrahydromonapterin; 7,8-Dihydromonapterin; 7,8-Dihydroxanthopterin; 7,8-Dihydromonapterin 3'-triphosphate; 4-(beta-D-Ribofuranosyl)phenol 5'-phosphate; (8S)-3',8-Cyclo-7,8-dihydroguanosine 5'-triphosphate; Cytidylyl molybdenum cofactor; Thio-molybdenum cofactor; 6-(1'-Hydroxy-2'-oxopropyl)-tetrahydropterin

Name of this pathway: Folate biosynthesis - Alteromonas mediterranea 615
KEGG pathway amh00790
Class: Metabolism > Metabolism of cofactors and vitamins

[Modules complete in this genome]
- Tetrahydrofolate biosynthesis, GTP => THF (M00126)
- Molybdenum cofactor biosynthesis, GTP => molybdenum cofactor (M00880)

[Related pathways]
- Purine metabolism; Benzoate degradation; Phenylalanine, tyrosine and tryptophan biosynthesis; One carbon pool by folate; Methane metabolism
